# Biosynthesis of nucleotide sugars - Euzebyella marina
KEGG pathway emar01250
Organism: Euzebyella marina (Prokaryotes > Bacteria > Bacteroidota > Euzebyella)
Derived from the reference map by orthology, which does not show that the pathway is active here.
Class: Pathway map

[UDP-ManNAc3NAcA biosynthesis, UDP-GlcNAc => UDP-ManNAc3NAcA (module M01035, complete in this genome)]
(1) UDP-N-acetyl-alpha-D-glucosamine => UDP-N-acetyl-2-amino-2-deoxy-D-glucuronate. UDP-N-acetyl-alpha-D-glucosamine + 2 NAD+ + H2O <=> UDP-N-acetyl-2-amino-2-deoxy-D-glucuronate + 2 NADH + 2 H+ (R00421, EC 1.1.1.136). Catalysed by UDP-N-acetyl-D-glucosamine/UDP-N-acetyl-D-galactosamine dehydrogenase: D1013_14130.
(2) UDP-N-acetyl-2-amino-2-deoxy-D-glucuronate => UDP-2-acetamido-2-deoxy-alpha-D-ribo-hex-3-uluronate. UDP-N-acetyl-2-amino-2-deoxy-D-glucuronate + NAD+ <=> UDP-2-acetamido-2-deoxy-alpha-D-ribo-hex-3-uluronate + NADH + H+ (R10140, EC 1.1.1.335). Catalysed by UDP-N-acetyl-2-amino-2-deoxyglucuronate dehydrogenase: D1013_01180; UDP-N-acetyl-2-amino-2-deoxyglucuronate dehydrogenase: D1013_17800.
(3) UDP-2-acetamido-2-deoxy-alpha-D-ribo-hex-3-uluronate => UDP-2-acetamido-3-amino-2,3-dideoxy-alpha-D-glucuronate. UDP-2-acetamido-2-deoxy-alpha-D-ribo-hex-3-uluronate + L-Glutamate <=> UDP-2-acetamido-3-amino-2,3-dideoxy-alpha-D-glucuronate + 2-Oxoglutarate (R10141, EC 2.6.1.98). Catalysed by UDP-2-acetamido-2-deoxy-ribo-hexuluronate aminotransferase: D1013_01175, D1013_03620.
(4) UDP-2-acetamido-3-amino-2,3-dideoxy-alpha-D-glucuronate => UDP-2,3-diacetamido-2,3-dideoxy-alpha-D-glucuronate. Acetyl-CoA + UDP-2-acetamido-3-amino-2,3-dideoxy-alpha-D-glucuronate <=> CoA + UDP-2,3-diacetamido-2,3-dideoxy-alpha-D-glucuronate (R10100, EC 2.3.1.201). Catalysed by UDP-2-acetamido-3-amino-2,3-dideoxy-glucuronate N-acetyltransferase: D1013_01170.
(5) UDP-2,3-diacetamido-2,3-dideoxy-alpha-D-glucuronate <=> UDP-2,3-diacetamido-2,3-dideoxy-alpha-D-mannuronate (R09600, EC 5.1.3.23). Catalysed by UDP-GlcNAc3NAcA epimerase: D1013_01185.

[CMP-KDO biosynthesis, ribulose-5P => CMP-KDO (module M00063, complete in this genome)]
(1) D-Ribulose 5-phosphate => D-Arabinose 5-phosphate. D-Arabinose 5-phosphate <=> D-Ribulose 5-phosphate (R01530, EC 5.3.1.13). Catalysed by arabinose-5-phosphate isomerase: D1013_15390.
(2) D-Arabinose 5-phosphate => 3-Deoxy-D-manno-octulosonate 8-phosphate. 3-Deoxy-D-manno-octulosonate 8-phosphate + Orthophosphate <=> Phosphoenolpyruvate + D-Arabinose 5-phosphate + H2O (R03254, EC 2.5.1.55). Catalysed by 2-dehydro-3-deoxyphosphooctonate aldolase (KDO 8-P synthase): D1013_16595.
(3) 3-Deoxy-D-manno-octulosonate 8-phosphate => 3-Deoxy-D-manno-octulosonate. 3-Deoxy-D-manno-octulosonate 8-phosphate + H2O <=> 3-Deoxy-D-manno-octulosonate + Orthophosphate (R03350, EC 3.1.3.45). Catalysed by 3-deoxy-D-manno-octulosonate 8-phosphate phosphatase (KDO 8-P phosphatase): D1013_13500.
(4) 3-Deoxy-D-manno-octulosonate => CMP-3-deoxy-D-manno-octulosonate. CTP + 3-Deoxy-D-manno-octulosonate <=> Diphosphate + CMP-3-deoxy-D-manno-octulosonate (R03351, EC 2.7.7.38). Catalysed by 3-deoxy-manno-octulosonate cytidylyltransferase (CMP-KDO synthetase): kdsB (D1013_07240).

[dTDP-L-Rha biosynthesis, Glc-1P => dTDP-L-Rha (module M00793, complete in this genome)]
(1) D-Glucose 1-phosphate => dTDP-glucose. dTTP + D-Glucose 1-phosphate <=> Diphosphate + dTDP-glucose (R02328, EC 2.7.7.24). Catalysed by glucose-1-phosphate thymidylyltransferase: rfbA (D1013_01155).
(2) dTDP-glucose => dTDP-4-oxo-6-deoxy-D-glucose. dTDP-glucose <=> dTDP-4-oxo-6-deoxy-D-glucose + H2O (R06513, EC 4.2.1.46). Catalysed by dTDP-glucose 4,6-dehydratase: rfbB (D1013_01150), D1013_14110.
(3) dTDP-4-oxo-6-deoxy-D-glucose <=> dTDP-4-dehydro-beta-L-rhamnose (R06514, EC 5.1.3.13). Catalysed by dTDP-4-dehydrorhamnose 3,5-epimerase: rfbC (D1013_01160).
(4) dTDP-4-dehydro-beta-L-rhamnose => dTDP-L-rhamnose. dTDP-L-rhamnose + NADP+ <=> dTDP-4-dehydro-beta-L-rhamnose + NADPH + H+ (R02777, EC 1.1.1.133). Catalysed by dTDP-4-dehydrorhamnose reductase: rfbD (D1013_01165).

[UDP-GalNAcA biosynthesis, UDP-GlcNAc => UDP-GalNAcA (module M01036, complete in this genome)]
(1) UDP-N-acetyl-alpha-D-glucosamine => UDP-N-acetyl-2-amino-2-deoxy-D-glucuronate. Reaction R00421 (D1013_14130), as in step 1 of module M01035.
(2) UDP-N-acetyl-2-amino-2-deoxy-D-glucuronate <=> UDP-N-acetyl-D-galactosaminuronic acid (R08706, EC 5.1.3.45). Catalysed by UDP-N-acetylglucosamine/UDP-N-acetyl-alpha-D-glucosaminouronate 4-epimerase: D1013_14125.
(3) From the substrate of step 1: UDP-N-acetyl-alpha-D-glucosamine <=> UDP-N-acetyl-D-galactosamine (R00418, EC 5.1.3.7). Catalysed by UDP-N-acetylglucosamine/UDP-N-acetyl-alpha-D-glucosaminouronate 4-epimerase: D1013_14125.
(4) UDP-N-acetyl-D-galactosamine => UDP-N-acetyl-D-galactosaminuronic acid. UDP-N-acetyl-D-galactosamine + 2 NAD+ + H2O <=> UDP-N-acetyl-D-galactosaminuronic acid + 2 NADH + 2 H+ (R06894, EC 1.1.1.-). Catalysed by UDP-N-acetyl-D-glucosamine/UDP-N-acetyl-D-galactosamine dehydrogenase: D1013_14130.

[GDP-Man biosynthesis, Fru-6P => GDP-Man (module M01000, complete in this genome)]
(1) D-Fructose 6-phosphate <=> D-Mannose 6-phosphate. D-Mannose 6-phosphate <=> D-Fructose 6-phosphate (R00772, EC 5.3.1.8). Catalysed by mannose-6-phosphate isomerase: D1013_06580.
(2) D-Mannose 6-phosphate <=> D-Mannose 1-phosphate (R01818, EC 5.4.2.8). Catalysed by phosphomannomutase: glmM (D1013_12635).
(3) D-Mannose 1-phosphate => GDP-mannose. GTP + D-Mannose 1-phosphate <=> Diphosphate + GDP-mannose (R00885, EC 2.7.7.13). Catalysed by mannose-1-phosphate guanylyltransferase: D1013_05135.

[GDP-L-Fuc biosynthesis, GDP-Man => GDP-L-Fuc (module M01016, complete in this genome)]
(1) GDP-mannose => GDP-4-dehydro-6-deoxy-D-mannose. GDP-mannose <=> GDP-4-dehydro-6-deoxy-D-mannose + H2O (R00888, EC 4.2.1.47). Catalysed by GDPmannose 4,6-dehydratase: gmd (D1013_08615).
(2) GDP-4-dehydro-6-deoxy-D-mannose => GDP-L-fucose. GDP-L-fucose + NADP+ <=> GDP-4-dehydro-6-deoxy-D-mannose + NADPH + H+ (R05692, EC 1.1.1.271). Catalysed by GDP-L-fucose synthase: D1013_08610.

[UDP-GlcA/GalA biosynthesis, UDP-Glc => UDP-GlcA => UDP-GalA (module M00999, complete in this genome)]
(1) UDP-glucose => UDP-glucuronate. UDP-glucose + H2O + 2 NAD+ <=> UDP-glucuronate + 2 NADH + 2 H+ (R00286, EC 1.1.1.22). Catalysed by UDPglucose 6-dehydrogenase: D1013_14115.
(2) UDP-glucuronate <=> UDP-D-galacturonate (R01385, EC 5.1.3.6). Catalysed by UDP-glucuronate 4-epimerase: D1013_14120.

[UDP-MurNAc biosynthesis, Fru-6P => UDP-MurNAc (module M00995, partly present)]
(1) D-Fructose 6-phosphate => D-Glucosamine 6-phosphate. L-Glutamine + D-Fructose 6-phosphate <=> L-Glutamate + D-Glucosamine 6-phosphate (R00768, EC 2.6.1.16). Catalysed by glutamine---fructose-6-phosphate transaminase (isomerizing): glmS (D1013_19870).
(2) D-Glucosamine 6-phosphate => alpha-D-Glucosamine 1-phosphate. Reaction R02060. No gene is listed for this step.
(3) alpha-D-Glucosamine 1-phosphate => N-Acetyl-alpha-D-glucosamine 1-phosphate. Reaction R05332. No gene is listed for this step.
(4) N-Acetyl-alpha-D-glucosamine 1-phosphate => UDP-N-acetyl-alpha-D-glucosamine. Reaction R00416. No gene is listed for this step.
(5) UDP-N-acetyl-alpha-D-glucosamine => UDP-N-acetyl-3-(1-carboxyvinyl)-D-glucosamine. Phosphoenolpyruvate + UDP-N-acetyl-alpha-D-glucosamine <=> UDP-N-acetyl-3-(1-carboxyvinyl)-D-glucosamine + Orthophosphate (R00660, EC 2.5.1.7). Catalysed by UDP-N-acetylglucosamine 1-carboxyvinyltransferase: murA (D1013_13595), D1013_14160.
(6) UDP-N-acetyl-3-(1-carboxyvinyl)-D-glucosamine => UDP-N-acetylmuramate. UDP-N-acetylmuramate + NAD+ <=> UDP-N-acetyl-3-(1-carboxyvinyl)-D-glucosamine + NADH + H+ (R03191, EC 1.3.1.98). Catalysed by UDP-N-acetylmuramate dehydrogenase: D1013_06170. Alternatively: UDP-N-acetylmuramate + NADP+ <=> UDP-N-acetyl-3-(1-carboxyvinyl)-D-glucosamine + NADPH + H+ (R03192, EC 1.3.1.98). Catalysed by UDP-N-acetylmuramate dehydrogenase: D1013_06170.

[UDP-Glc biosynthesis, Glc => UDP-Glc (module M00549, partly present)]
(1) alpha-D-Glucose => alpha-D-Glucose 6-phosphate. Polyphosphate + alpha-D-Glucose <=> Polyphosphate + alpha-D-Glucose 6-phosphate (R02189, EC 2.7.1.63). Catalysed by polyphosphate glucokinase: D1013_16570.
(2) alpha-D-Glucose 6-phosphate => D-Glucose 1-phosphate. D-Glucose 1-phosphate <=> alpha-D-Glucose 6-phosphate (R00959, EC 5.4.2.2). Catalysed by phosphoglucomutase: D1013_10610.
(3) D-Glucose 1-phosphate => UDP-glucose. Reaction R00289. No gene is listed for this step.

[Further reactions]
  N-Acetyl-D-mannosamine 6-phosphate => N-Acetylneuraminate 9-phosphate. N-Acetylneuraminate 9-phosphate + Orthophosphate <=> N-Acetyl-D-mannosamine 6-phosphate + Phosphoenolpyruvate + H2O (R04435, EC 2.5.1.56, 2.5.1.57). Catalysed by sialic acid synthase: D1013_15690.
  1,6-Anhydro-N-acetyl-beta-muramate => N-Acetylmuramic acid 6-phosphate. ATP + 1,6-Anhydro-N-acetyl-beta-muramate + H2O <=> ADP + N-Acetylmuramic acid 6-phosphate (R12755, EC 2.7.1.170). Catalysed by anhydro-N-acetylmuramic acid kinase: D1013_14380.
  D-Mannose 6-phosphate => 3-Deoxy-D-glycero-D-galacto-non-2-ulopyranosonate 9-phosphate. Phosphoenolpyruvate + D-Mannose 6-phosphate + H2O <=> 3-Deoxy-D-glycero-D-galacto-non-2-ulopyranosonate 9-phosphate + Orthophosphate (R11439, EC 2.5.1.132). Catalysed by sialic acid synthase: D1013_15690.
  myo-Inositol => D-Glucuronate. myo-Inositol + Oxygen <=> D-Glucuronate + H2O (R01184, EC 1.13.99.1). Catalysed by inositol oxygenase: D1013_06650.
  alpha-D-Galactose => alpha-D-Galactose 1-phosphate. ATP + alpha-D-Galactose <=> ADP + alpha-D-Galactose 1-phosphate (R01092, EC 2.7.1.6). Catalysed by galactokinase: galK (D1013_10210).
  UDP-glucose <=> UDP-alpha-D-galactose (R00291, EC 5.1.3.2). Catalysed by UDP-glucose 4-epimerase: galE (D1013_03625).
  alpha-D-Glucose 6-phosphate <=> D-Fructose 6-phosphate (R13199, EC 5.3.1.9). Catalysed by glucose-6-phosphate isomerase: D1013_20010.
  D-Fructose => D-Fructose 6-phosphate. ATP + D-Fructose <=> ADP + D-Fructose 6-phosphate (R00760, EC 2.7.1.4). Catalysed by fructokinase: D1013_00130.

[Modules complete in this genome]
  CMP-KDO biosynthesis, ribulose-5P => CMP-KDO (M00063)
  dTDP-L-Rha biosynthesis, Glc-1P => dTDP-L-Rha (M00793)
  GDP-L-Fuc biosynthesis, GDP-Man => GDP-L-Fuc (M01016)
  UDP-GalNAcA biosynthesis, UDP-GlcNAc => UDP-GalNAcA (M01036)
  UDP-GlcA/GalA biosynthesis, UDP-Glc => UDP-GlcA => UDP-GalA (M00999)
  UDP-ManNAc3NAcA biosynthesis, UDP-GlcNAc => UDP-ManNAc3NAcA (M01035)
  GDP-Man biosynthesis, Fru-6P => GDP-Man (M01000)
